One subsystem of enterocyte_VMH_v3 (Anna-cell/mimeco), a genome-scale metabolic model of Homo sapiens: 39 reactions and 22 genes.
The model file names no subsystems; reactions are grouped by the subsystem or pathway that their identifiers have in BiGG, VMH, KEGG or MetaCyc, so a group may be only a fragment of its pathway.

- D-3-Amino-isobutanoate [cytosol] ⇌ D-3-Amino-isobutanoate [mitochondrion]. transport of 3aib_D into mitochondria, no gene assigned.
- 4-Aminobutanoate [cytosol] ⇌ 4-Aminobutanoate [mitochondrion]. 4-aminobutanoate mitochondrial transport via diffusion, no gene assigned.
- 2-Oxoglutarate [mitochondrion] + (S)-malate(2-) [cytosol] ⇌ 2-Oxoglutarate [cytosol] + (S)-malate(2-) [mitochondrion]. alpha-ketoglutarate/malate transporter, encoded by SLC25A11.
- (S)-malate(2-) [cytosol] + phosphate [mitochondrion] ⇌ phosphate [cytosol] + (S)-malate(2-) [mitochondrion]. malate transport, mitochondrial, encoded by SLC25A10.
- H+ [mitochondrion] + L-argininium(1+) [cytosol] ⇌ H+ [cytosol] + L-argininium(1+) [mitochondrion]. arginine mitochondrial transport via ornithine carrier, encoded by SLC25A2 or SLC25A15.
- H+ [cytosol] + L-glutamate(1-) [cytosol] + L-aspartate(1-) [mitochondrion] ⇌ L-glutamate(1-) [mitochondrion] + L-aspartate(1-) [cytosol] + H+ [mitochondrion]. aspartate-glutamate mitochondrial shuttle, encoded by SLC25A12 or SLC25A13.
- H+ [cytosol] + L-glutamate(1-) [cytosol] ⇌ L-glutamate(1-) [mitochondrion] + H+ [mitochondrion]. L-glutamate reversible transport via proton symport, mitochondrial, encoded by SLC25A18 or SLC25A12 or SLC25A22 or SLC25A13.
- ADP [cytosol] + ATP(4-) [mitochondrion] → ATP(4-) [cytosol] + ADP [mitochondrion]. ADP/ATP transporter, mitochondrial (EC 2.7.4.6), encoded by SLC25A4 or SLC25A6 or SLC25A5.
- H2O [cytosol] + ATP(4-) [cytosol] + Phosphatidylcholine [mitochondrion] → H+ [cytosol] + ADP [cytosol] + phosphate [cytosol] + Phosphatidylcholine [cytosol]. phosphatidylcholine flippase, encoded by ATP10A.
- H2O [cytosol] + ATP(4-) [cytosol] + Phosphatidylserine (homo sapiens) [cytosol] → H+ [cytosol] + ADP [cytosol] + phosphate [cytosol] + Phosphatidylserine (homo sapiens) [mitochondrion]. Phosphatidylserine flippase, no gene assigned.
- butyryl carnitine [cytosol] ⇌ butyryl carnitine [mitochondrion]. transport of bytyrylcarnitine into mitochondrial matrix, encoded by SLC25A20.
- Citrate [cytosol] + Phosphoenolpyruvate [mitochondrion] ⇌ Citrate [mitochondrion] + Phosphoenolpyruvate [cytosol]. citrate transport, mitochondrial, encoded by SLC25A1.
- CO2 [cytosol] ⇌ CO2 [mitochondrion]. CO2 transport (diffusion), mitochondrial, no gene assigned.
- L-Carnitine [mitochondrion] → L-Carnitine [cytosol]. L-carnitine transport out of mitochondria via diffusion, encoded by SLC25A20.
- Deoxyguanosine [cytosol] ⇌ Deoxyguanosine [mitochondrion]. deoyguanosine transport in mitochondria, no gene assigned.
- H+ [cytosol] + Fe2+ [cytosol] → H+ [mitochondrion] + Fe2+ [mitochondrion]. iron (II) transport, no gene assigned.
- Fumarate [cytosol] + phosphate [mitochondrion] ⇌ phosphate [cytosol] + Fumarate [mitochondrion]. fumarate transport, mitochondrial, encoded by SLC25A10.
- L-glutamine [cytosol] → L-glutamine [mitochondrion]. L-glutamine transport via electroneutral transporter, no gene assigned.
- L-Glutamate 5-semialdehyde [mitochondrion] ⇌ L-Glutamate 5-semialdehyde [cytosol]. glutamate semi-aldehyde transport, mitochondrial, no gene assigned.
- Glycerol [cytosol] ⇌ Glycerol [mitochondrion]. glycerol transport, no gene assigned.
- Glycine [cytosol] ⇌ Glycine [mitochondrion]. glycine passive transport to mitochondria, no gene assigned.
- Hydrogen peroxide [cytosol] ⇌ Hydrogen peroxide [mitochondrion]. hydrogen peroxide mitochondrial transport, no gene assigned.
- H2O [cytosol] ⇌ H2O [mitochondrion]. H2O transport, mitochondrial, encoded by AQP8.
- O2 [cytosol] ⇌ O2 [mitochondrion]. O2 transport (diffusion), no gene assigned.
- Octanoyl-CoA (n-C8:0CoA) [cytosol] → Octanoyl-CoA (n-C8:0CoA) [mitochondrion]. Octanoyl-CoA transport, diffusion, no gene assigned.
- phosphatidylethanolamine [cytosol] ⇌ phosphatidylethanolamine [mitochondrion]. phosphatidylethanolamine scramblase, no gene assigned.
- Protoheme [mitochondrion] ⇌ Protoheme [cytosol]. Heme transport to cytosol, no gene assigned.
- H+ [cytosol] + phosphate [cytosol] ⇌ H+ [mitochondrion] + phosphate [mitochondrion]. phosphate transporter, mitochondrial, encoded by SLC25A3 or SLC25A3 or SLC25A3 or SLC25A3.
- Diphosphate [cytosol] ⇌ Diphosphate [mitochondrion]. diphopshate transporter, mitochondrial, no gene assigned.
- Sarcosine [cytosol] → Sarcosine [mitochondrion]. Sarcosine transport (mitochondrial), no gene assigned.
- 5,6,7,8-Tetrahydrofolate [cytosol] ⇌ 5,6,7,8-Tetrahydrofolate [mitochondrion]. 5,6,7,8-Tetrahydrofolate transport, diffusion, mitochondrial, no gene assigned.
- Thymidine [cytosol] ⇌ Thymidine [mitochondrion]. thymd transport, encoded by SLC29A1.
- Ubiquinol-10 [mitochondrion] ⇌ Ubiquinol-10 [cytosol]. transport of ubiquinol into cytosol, no gene assigned.
- ubiquinone-10 [cytosol] ⇌ ubiquinone-10 [mitochondrion]. transport of ubiquinone into mitochondria, no gene assigned.
- GTP [cytosol] + GDP [mitochondrion] ⇌ GDP [cytosol] + GTP [mitochondrion]. Mitochondrial Carrier (MC) TCDB:2.A.29.21.1, encoded by ALDH1A3 or ALDH3A1 or ALDH3B1 or ALDH3B2 or U37519.1.
- dGMP [mitochondrion] → dGMP [cytosol]. Facilitated diffusion, no gene assigned.
- L-serine [cytosol] → L-serine [mitochondrion]. Transport reaction, no gene assigned.
- L-citrulline [mitochondrion] ⇌ L-citrulline [cytosol]. citrulline mitochondrial transport via proton antiport, encoded by SLC25A2 or SLC25A15.
- H+ [cytosol] + Ornithine [mitochondrion] + L-citrulline [cytosol] ⇌ H+ [mitochondrion] + Ornithine [cytosol] + L-citrulline [mitochondrion]. ornithine mitochondrial transport exchange with citruline, encoded by SLC25A15 or SLC25A2.

Genes: SLC25A11, SLC25A2, SLC25A15, SLC25A12, SLC25A13, SLC25A4, SLC25A6, SLC25A5, SLC25A20, SLC25A1, SLC25A10, SLC25A18, SLC25A22, AQP8, ATP10A, SLC25A3, SLC29A1, ALDH1A3, ALDH3A1, ALDH3B1, ALDH3B2, U37519.1

Subsystem: Transport, Mitochondrial